AGORA2 Streptococcus mutans 24: Alanine and aspartate metabolism
Organism: Streptococcus mutans 24
8 reactions and 9 genes.

reaction | equation | compartment | EC | gene rule | PMID
Alanine Racemase | L-alanine <-> D-alanine | cytosol | 5.1.1.1 | 857107.3.1732.peg | -
D-alanine--D-alanine ligase (EC 6.3.2.4) | 2 D-alanine + ATP -> ADP + D-Alanyl-D-alanine + proton + hydrogenphosphate | cytosol | 6.3.2.4 | - | -
N-Acetyl-L-Aspartate Amidohydrolase | N-acetyl-L-aspartate(2-) + Water -> Acetate + L-aspartate | cytosol | 3.5.1.15 | SMU99_RS01250 | -
Argininosuccinate Synthase | L-aspartate + ATP + L-citrulline -> AMP + N(omega)-(L-Arginino)succinate + proton + Diphosphate | cytosol | 6.3.4.5 | 857107.3.150_23.peg | -
Argininosuccinate Lyase | N(omega)-(L-Arginino)succinate <-> L-arginine + Fumarate | cytosol | 4.3.2.1 | 857107.3.151_26.peg or 857107.3.550_25.peg | -
Asparagine Synthase (Glutamine-Hydrolysing) | L-aspartate + ATP + L-glutamine + Water -> AMP + L-asparagine + L-glutamate + proton + Diphosphate | cytosol | 6.3.5.4 | - | -
L-Asparagine Amidohydrolase / Cyanoamino Acid Metabolism / Nitrogen Metabolism Ec:3.5.1.1 Ec:3.5.1.38 | L-asparagine + Water -> L-aspartate + Ammonium | cytosol | 3.5.1.38 | 857107.3.1729_15.peg | -
Aspartate Transaminase | 2-Oxoglutarate + L-aspartate <-> L-glutamate + Oxaloacetate | cytosol | 2.6.1.1 | 857107.3.1382.peg or 857107.3.224.peg or 857107.3.483.peg | -

Genes: 857107.3.1732.peg, 857107.3.151_26.peg, 857107.3.550_25.peg, 857107.3.150_23.peg, 857107.3.1382.peg, 857107.3.224.peg, 857107.3.483.peg, SMU99_RS01250, 857107.3.1729_15.peg